A KEGG organism pathway
Organism: Hymenobacter sp. DG25B (Prokaryotes > Bacteria > Bacteroidota > Hymenobacter)
Genes are placed on KEGG's reference pathway by orthology. The organism may not use every step.

Genes:
PK28_02960: hypothetical protein [K12340]
PK28_03490: hypothetical protein [K12340]
PK28_15685: preprotein translocase [K03073]
PK28_10810: preprotein translocase subunit SecG [K03075]
PK28_15510: preprotein translocase subunit SecY [K03076]
PK28_02250: preprotein translocase subunit YajC [K03210]
PK28_13545: hypothetical protein [K03217]
secA (PK28_15375): preprotein translocase subunit SecA [K03070; EC 7.4.2.8]
PK28_00635: cell division protein FtsY [K03110]
PK28_08505: signal recognition particle [K03106; EC 3.6.5.4]
PK28_16225: hypothetical protein [K03116]
PK28_01580: preprotein translocase subunit TatC [K03118]

This pathway is Bacterial secretion system - Hymenobacter sp. DG25B.
KEGG pathway hyd03070
Class: Environmental Information Processing > Membrane transport

Gram-negative bacteria secrete a wide range of proteins whose functions include biogenesis of organelles, such as pilli and flagella, nutrient acquisition, virulence, and efflux of drugs and other toxins. Six distinct secretion systems have been shown to mediate protein export through the inner and outer membranes of Gram-negative bacteria. These pathways are highly conserved throughout the Gram-negative bacterial species. In Gram-positive bacteria, secreted proteins are commonly translocated across the single membrane by the Sec pathway or the two-arginine (Tat) pathway.
